MDMAMB_231 (SysBioChalmers/EnzymeConstrained_humanModels): Estrogen metabolism
Organism: Homo sapiens
52 reactions and 31 genes.

1. Unspecific Monooxygenase (HMR_2029), EC 1.14.14.1
   2 H+ + O2 + testosterone -> 19-hydroxytestosterone + H2O  (cytosol)
   Genes: CYP2E1 or CYP1B1 or CYP1A1 or CYP2U1 or CYP2S1

2. HMR_2030, EC 1.14.14.1
   19-hydroxytestosterone + 2 H+ + O2 -> 19-oxo-testosterone + 2 H2O  (cytosol)
   Genes: CYP2E1 or CYP1B1 or CYP1A1 or CYP2U1 or CYP2S1

3. HMR_2031, EC 1.14.14.1
   19-oxo-testosterone + NADPH + O2 -> estradiol-17beta + formate + H2O + NADP+  (cytosol)
   Genes: CYP2E1 or CYP1B1 or CYP1A1 or CYP2U1 or CYP2S1

4. HMR_2042, EC 1.14.14.1
   estradiol-17beta + H+ + NADPH + O2 -> 2-hydroxyestradiol-17beta + H2O + NADP+  (cytosol)
   Genes: CYP2E1 or CYP1B1 or CYP1A1 or CYP2U1 or CYP2S1
   Evidence: PMID 9380738

5. HMR_2044, EC 2.1.1.6
   2-hydroxy-3-methoxy-17beta-estradiol + H+ + SAH <-> 2-hydroxyestradiol-17beta + SAM  (cytosol)
   Genes: COMT or LRRC51
   Evidence: PMID 9380738, 11559542

6. HMR_2045, EC 2.1.1.6
   2-hydroxyestradiol-17beta + SAM <-> 2-methoxyestradiol-17beta + H+ + SAH  (cytosol)
   Genes: COMT or LRRC51
   Evidence: PMID 11559542

7. HMR_2099, EC 1.11.1.7, 1.11.1.8, 1.11.2.2
   17beta-estradiol-2,3-semiquinone + 2 H2O <-> 2-hydroxyestradiol-17beta + H+ + H2O2  (cytosol)
   Genes: PRDX6

8. HMR_2032, EC 1.14.14.1
   4-androstene-3,17-dione + 2 H+ + O2 -> 19-hydroxyandrostenedione + H2O  (cytosol)
   Genes: CYP2E1 or CYP1B1 or CYP1A1 or CYP2U1 or CYP2S1

9. HMR_2033, EC 1.14.14.1
   19-hydroxyandrostenedione + 2 H+ + O2 -> 19-oxoandrostenedione + 2 H2O  (cytosol)
   Genes: CYP2E1 or CYP1B1 or CYP1A1 or CYP2U1 or CYP2S1

10. HMR_2034, EC 1.14.14.1
   19-oxoandrostenedione + NADPH + O2 -> estrone + formate + H2O + NADP+  (cytosol)
   Genes: CYP2E1 or CYP1B1 or CYP1A1 or CYP2U1 or CYP2S1

11. HMR_2036, EC 1.1.1.62
   estrone + H+ + NADPH -> estradiol-17beta + NADP+  (cytosol)
   Genes: HSD17B1 or HSD17B7 or HSD17B12 or HSD17B11 or HSD17B8
   Evidence: PMID 19027824

12. HMR_2037, EC 2.8.2.4
   estrone + PAPS -> estrone 3-sulfate + H+ + PAP  (cytosol)
   Genes: SULT1A1 or SULT1A3

13. HMR_2038, EC 3.1.6.1, 3.1.6.2
   estrone 3-sulfate + H2O -> estrone + H+ + sulfate  (cytosol)
   Genes: ARSD or STS or ARSL

14. HMR_2053, EC 1.14.14.1
   estrone + H+ + NADPH + O2 -> 16alpha-hydroxyestrone + H2O + NADP+  (cytosol)
   Genes: CYP2E1 or CYP1B1 or CYP1A1 or CYP2U1 or CYP2S1
   Evidence: PMID 12038704, 10337002

15. HMR_2043, EC 1.14.14.1
   estradiol-17beta + H+ + NADPH + O2 -> 2-hydroxyestradiol-17beta + H2O + NADP+  (endoplasmic reticulum)
   Genes: CYP2E1 or CYP1B1 or CYP1A1 or CYP2U1 or CYP2S1
   Evidence: PMID 9380738

16. HMR_2052, EC 2.1.1.6
   4-hydroxyestrone + SAM <-> 4-methoxyestrone + H+ + SAH  (cytosol)
   Genes: COMT or LRRC51
   Evidence: PMID 9380738, 11559542

17. HMR_2054, EC 1.14.14.1
   estrone + H+ + NADPH + O2 -> 16alpha-hydroxyestrone + H2O + NADP+  (endoplasmic reticulum)
   Genes: CYP2E1 or CYP1B1 or CYP1A1 or CYP2U1 or CYP2S1
   Evidence: PMID 12038704, 10337002

18. HMR_2059, EC 2.1.1.6
   2-hydroxyestrone + SAM <-> 2-methoxyestrone + H+ + SAH  (endoplasmic reticulum)
   Genes: COMT or LRRC51
   Evidence: PMID 11559542, 9380738

19. HMR_2060, EC 2.1.1.6
   2-hydroxy-3-methoxyestrone + H+ + SAH <-> 2-hydroxyestrone + SAM  (cytosol)
   Genes: COMT or LRRC51
   Evidence: PMID 9380738, 11559542

20. HMR_2058, EC 2.1.1.6
   2-hydroxyestrone + SAM <-> 2-methoxyestrone + H+ + SAH  (cytosol)
   Genes: COMT or LRRC51
   Evidence: PMID 11559542, 9380738

21. HMR_2061, EC 1.11.1.7, 1.11.1.8, 1.11.2.2
   2-hydroxyestrone + H+ + H2O2 <-> estrone-2,3-semiquinone + 2 H2O  (cytosol)
   Genes: PRDX6

22. HMR_2063, EC 1.11.1.7, 1.11.1.8, 1.11.2.2
   2-hydroxyestrone + H+ + H2O2 <-> estrone-2,3-semiquinone + 2 H2O  (endoplasmic reticulum)
   Genes: PRDX6

23. HMR_2068, EC 2.5.1.18
   2-hydroxyestrone-1-S-glutathione <-> estrone-2,3-quinone + GSH  (cytosol)
   Genes: MGST1 or GSTP1 or MGST2 or GSTZ1 or GSTT2B or GSTM1 or GSTM3 or MGST3 or GSTO1 or GSTM4 or GSTA4 or GSTK1 or GSTM2
   Evidence: PMID 9380738, 12119004

24. HMR_2072, EC 2.5.1.18
   2-hydroxyestrone-4-S-glutathione <-> estrone-2,3-quinone + GSH  (cytosol)
   Genes: MGST1 or GSTP1 or MGST2 or GSTZ1 or GSTT2B or GSTM1 or GSTM3 or MGST3 or GSTO1 or GSTM4 or GSTA4 or GSTK1 or GSTM2
   Evidence: PMID 9380738

25. HMR_2083, EC 2.5.1.18
   4-hydroxyestrone-2-S-glutathione <-> estrone-3,4-quinone + GSH  (cytosol)
   Genes: MGST1 or GSTP1 or MGST2 or GSTZ1 or GSTT2B or GSTM1 or GSTM3 or MGST3 or GSTO1 or GSTM4 or GSTA4 or GSTK1 or GSTM2
   Evidence: PMID 9380738, 12119004

26. HMR_2095, EC 2.5.1.18
   17beta-estradiol-3,4-quinone + GSH <-> 4-hydroxy-17beta-estradiol-2-S-glutathione  (cytosol)
   Genes: MGST1 or GSTP1 or MGST2 or GSTZ1 or GSTT2B or GSTM1 or GSTM3 or MGST3 or GSTO1 or GSTM4 or GSTA4 or GSTK1 or GSTM2
   Evidence: PMID 12119004, 9380738

27. HMR_2106, EC 2.5.1.18
   17beta-estradiol-2,3-quinone + GSH <-> 2-hydroxy-17beta-estradiol-4-S-glutathione  (cytosol)
   Genes: MGST1 or GSTP1 or MGST2 or GSTZ1 or GSTT2B or GSTM1 or GSTM3 or MGST3 or GSTO1 or GSTM4 or GSTA4 or GSTK1 or GSTM2
   Evidence: PMID 9705753

28. HMR_2110, EC 2.5.1.18
   17beta-estradiol-2,3-quinone + GSH <-> 2-hydroxy-17beta-estradiol-1-S-glutathione  (cytosol)
   Genes: MGST1 or GSTP1 or MGST2 or GSTZ1 or GSTT2B or GSTM1 or GSTM3 or MGST3 or GSTO1 or GSTM4 or GSTA4 or GSTK1 or GSTM2
   Evidence: PMID 9380738

29. HMR_2069, EC 2.5.1.18
   2-hydroxyestrone-1-S-glutathione <-> estrone-2,3-quinone + GSH  (mitochondria)
   Genes: MGST1 or GSTP1 or MGST2 or GSTZ1 or GSTT2B or GSTM1 or GSTM3 or MGST3 or GSTO1 or GSTM4 or GSTA4 or GSTK1 or GSTM2
   Evidence: PMID 9380738, 12119004

30. HMR_2073, EC 2.5.1.18
   2-hydroxyestrone-4-S-glutathione <-> estrone-2,3-quinone + GSH  (mitochondria)
   Genes: MGST1 or GSTP1 or MGST2 or GSTZ1 or GSTT2B or GSTM1 or GSTM3 or MGST3 or GSTO1 or GSTM4 or GSTA4 or GSTK1 or GSTM2
   Evidence: PMID 9380738

31. HMR_2084, EC 2.5.1.18
   4-hydroxyestrone-2-S-glutathione <-> estrone-3,4-quinone + GSH  (mitochondria)
   Genes: MGST1 or GSTP1 or MGST2 or GSTZ1 or GSTT2B or GSTM1 or GSTM3 or MGST3 or GSTO1 or GSTM4 or GSTA4 or GSTK1 or GSTM2
   Evidence: PMID 9380738, 12119004

32. HMR_2096, EC 2.5.1.18
   17beta-estradiol-3,4-quinone + GSH <-> 4-hydroxy-17beta-estradiol-2-S-glutathione  (mitochondria)
   Genes: MGST1 or GSTP1 or MGST2 or GSTZ1 or GSTT2B or GSTM1 or GSTM3 or MGST3 or GSTO1 or GSTM4 or GSTA4 or GSTK1 or GSTM2
   Evidence: PMID 12119004, 9380738

33. HMR_2107, EC 2.5.1.18
   17beta-estradiol-2,3-quinone + GSH <-> 2-hydroxy-17beta-estradiol-4-S-glutathione  (mitochondria)
   Genes: MGST1 or GSTP1 or MGST2 or GSTZ1 or GSTT2B or GSTM1 or GSTM3 or MGST3 or GSTO1 or GSTM4 or GSTA4 or GSTK1 or GSTM2
   Evidence: PMID 9705753

34. HMR_2111, EC 2.5.1.18
   17beta-estradiol-2,3-quinone + GSH <-> 2-hydroxy-17beta-estradiol-1-S-glutathione  (mitochondria)
   Genes: MGST1 or GSTP1 or MGST2 or GSTZ1 or GSTT2B or GSTM1 or GSTM3 or MGST3 or GSTO1 or GSTM4 or GSTA4 or GSTK1 or GSTM2
   Evidence: PMID 9380738

35. HMR_2070, EC 2.5.1.18
   2-hydroxyestrone-1-S-glutathione <-> estrone-2,3-quinone + GSH  (endoplasmic reticulum)
   Genes: MGST1 or GSTP1 or MGST2 or GSTZ1 or GSTT2B or GSTM1 or GSTM3 or MGST3 or GSTO1 or GSTM4 or GSTA4 or GSTK1 or GSTM2
   Evidence: PMID 9380738, 12119004

36. HMR_2074, EC 2.5.1.18
   2-hydroxyestrone-4-S-glutathione <-> estrone-2,3-quinone + GSH  (endoplasmic reticulum)
   Genes: MGST1 or GSTP1 or MGST2 or GSTZ1 or GSTT2B or GSTM1 or GSTM3 or MGST3 or GSTO1 or GSTM4 or GSTA4 or GSTK1 or GSTM2
   Evidence: PMID 9380738

37. HMR_2085, EC 2.5.1.18
   4-hydroxyestrone-2-S-glutathione <-> estrone-3,4-quinone + GSH  (endoplasmic reticulum)
   Genes: MGST1 or GSTP1 or MGST2 or GSTZ1 or GSTT2B or GSTM1 or GSTM3 or MGST3 or GSTO1 or GSTM4 or GSTA4 or GSTK1 or GSTM2
   Evidence: PMID 9380738, 12119004

38. HMR_2097, EC 2.5.1.18
   17beta-estradiol-3,4-quinone + GSH <-> 4-hydroxy-17beta-estradiol-2-S-glutathione  (endoplasmic reticulum)
   Genes: MGST1 or GSTP1 or MGST2 or GSTZ1 or GSTT2B or GSTM1 or GSTM3 or MGST3 or GSTO1 or GSTM4 or GSTA4 or GSTK1 or GSTM2
   Evidence: PMID 12119004, 9380738

39. HMR_2108, EC 2.5.1.18
   17beta-estradiol-2,3-quinone + GSH <-> 2-hydroxy-17beta-estradiol-4-S-glutathione  (endoplasmic reticulum)
   Genes: MGST1 or GSTP1 or MGST2 or GSTZ1 or GSTT2B or GSTM1 or GSTM3 or MGST3 or GSTO1 or GSTM4 or GSTA4 or GSTK1 or GSTM2
   Evidence: PMID 9705753

40. HMR_2112, EC 2.5.1.18
   17beta-estradiol-2,3-quinone + GSH <-> 2-hydroxy-17beta-estradiol-1-S-glutathione  (endoplasmic reticulum)
   Genes: MGST1 or GSTP1 or MGST2 or GSTZ1 or GSTT2B or GSTM1 or GSTM3 or MGST3 or GSTO1 or GSTM4 or GSTA4 or GSTK1 or GSTM2
   Evidence: PMID 9380738

41. HMR_2071, EC 2.5.1.18
   2-hydroxyestrone-1-S-glutathione <-> estrone-2,3-quinone + GSH  (peroxisome)
   Genes: MGST1 or GSTP1 or MGST2 or GSTZ1 or GSTT2B or GSTM1 or GSTM3 or MGST3 or GSTO1 or GSTM4 or GSTA4 or GSTK1 or GSTM2
   Evidence: PMID 9380738, 12119004

42. HMR_2075, EC 2.5.1.18
   2-hydroxyestrone-4-S-glutathione <-> estrone-2,3-quinone + GSH  (peroxisome)
   Genes: MGST1 or GSTP1 or MGST2 or GSTZ1 or GSTT2B or GSTM1 or GSTM3 or MGST3 or GSTO1 or GSTM4 or GSTA4 or GSTK1 or GSTM2
   Evidence: PMID 9380738

43. HMR_2086, EC 2.5.1.18
   4-hydroxyestrone-2-S-glutathione <-> estrone-3,4-quinone + GSH  (peroxisome)
   Genes: MGST1 or GSTP1 or MGST2 or GSTZ1 or GSTT2B or GSTM1 or GSTM3 or MGST3 or GSTO1 or GSTM4 or GSTA4 or GSTK1 or GSTM2
   Evidence: PMID 9380738, 12119004

44. HMR_2098, EC 2.5.1.18
   17beta-estradiol-3,4-quinone + GSH <-> 4-hydroxy-17beta-estradiol-2-S-glutathione  (peroxisome)
   Genes: MGST1 or GSTP1 or MGST2 or GSTZ1 or GSTT2B or GSTM1 or GSTM3 or MGST3 or GSTO1 or GSTM4 or GSTA4 or GSTK1 or GSTM2
   Evidence: PMID 12119004, 9380738

45. HMR_2109, EC 2.5.1.18
   17beta-estradiol-2,3-quinone + GSH <-> 2-hydroxy-17beta-estradiol-4-S-glutathione  (peroxisome)
   Genes: MGST1 or GSTP1 or MGST2 or GSTZ1 or GSTT2B or GSTM1 or GSTM3 or MGST3 or GSTO1 or GSTM4 or GSTA4 or GSTK1 or GSTM2
   Evidence: PMID 9705753

46. HMR_2113, EC 2.5.1.18
   17beta-estradiol-2,3-quinone + GSH <-> 2-hydroxy-17beta-estradiol-1-S-glutathione  (peroxisome)
   Genes: MGST1 or GSTP1 or MGST2 or GSTZ1 or GSTT2B or GSTM1 or GSTM3 or MGST3 or GSTO1 or GSTM4 or GSTA4 or GSTK1 or GSTM2
   Evidence: PMID 9380738

47. HMR_2076, EC 1.11.1.7, 1.11.1.8, 1.11.2.2
   4-hydroxyestrone + H+ + H2O2 <-> estrone-3,4-semiquinone + 2 H2O  (cytosol)
   Genes: PRDX6

48. HMR_2078, EC 1.11.1.7, 1.11.1.8, 1.11.2.2
   4-hydroxyestrone + H+ + H2O2 <-> estrone-3,4-semiquinone + 2 H2O  (endoplasmic reticulum)
   Genes: PRDX6

49. Peroxidase (HMR_2088), EC 1.11.1.7, 1.11.1.8, 1.11.2.2
   17beta-estradiol-3,4-semiquinone + 2 H2O <-> 4-hydroxy-17beta-estradiol + H2O2  (cytosol)
   Genes: PRDX6

50. HMR_2048, EC 2.1.1.6
   4-hydroxy-17beta-estradiol + SAM <-> 4-methoxy-17beta-estradiol + H+ + SAH  (cytosol)
   Genes: COMT or LRRC51
   Evidence: PMID 9380738, 11559542

51. Peroxidase (HMR_2089), EC 1.11.1.7, 1.11.1.8, 1.11.2.2
   17beta-estradiol-3,4-semiquinone + 2 H2O <-> 4-hydroxy-17beta-estradiol + H2O2  (lysosome)
   Genes: PRDX6

52. HMR_2100, EC 1.11.1.7, 1.11.1.8, 1.11.2.2
   17beta-estradiol-2,3-semiquinone + 2 H2O <-> 2-hydroxyestradiol-17beta + H+ + H2O2  (lysosome)
   Genes: PRDX6